Cell Envelope Biosynthesis in an organism or community that the file does not name
Subsystem of CL_bin_12_pep (JianfengLiu1/Biohydrogen_GEMs_iMeta), a genome-scale metabolic model of an organism or community that the file does not name. It holds 16 reactions and 14 genes.
The model file names no subsystems; reactions are grouped by the subsystem or pathway that their identifiers have in BiGG, VMH, KEGG or MetaCyc, so a group may be only a fragment of its pathway.

- 2 D-Alanine + ATP <-> ADP + D-Alanyl-D-alanine + H+ + Phosphate in the cytosol. D-alanine-D-alanine ligase (reversible) (EC 6.3.2.4), encoded by CL_bin_12_GM000669.
- D-Alanyl-D-alanine + ATP + UDP-N-acetylmuramoyl-L-alanyl-D-gamma-glutamyl-meso-2,6-diaminopimelate -> ADP + H+ + Phosphate + UDP-N-acetylmuramoyl-L-alanyl-D-glutamyl-meso-2,6-diaminopimeloyl-D-alanyl-D-alanine in the cytosol. UDP-N-acetylmuramoyl-L-alanyl-D-glutamyl-meso-2,6-diaminopimeloyl-D-alanyl-D-alanine synthetase (EC 6.3.2.10), no gene assigned.
- Undecaprenyl phosphate + UDP-N-acetylmuramoyl-L-alanyl-D-glutamyl-meso-2,6-diaminopimeloyl-D-alanyl-D-alanine -> Undecaprenyl-diphospho-N-acetylmuramoyl-L-alanyl-D-glutamyl-meso-2,6-diaminopimeloyl-D-alanyl-D-alanine + UMP in the cytosol. Phospho-N-acetylmuramoyl-pentapeptide-transferase (meso-2,6-diaminopimelate) (EC 2.7.8.13), encoded by CL_bin_12_GM001363.
- UDP-N-acetyl-D-glucosamine + Undecaprenyl-diphospho-N-acetylmuramoyl-L-alanyl-D-glutamyl-meso-2,6-diaminopimeloyl-D-alanyl-D-alanine -> H+ + Undecaprenyl-diphospho-N-acetylmuramoyl-(N-acetylglucosamine)-L-ala-D-glu-meso-2,6-diaminopimeloyl-D-ala-D-ala + UDP in the cytosol. UDP-N-acetylglucosamine-N-acetylmuramyl-(pentapeptide)pyrophosphoryl-undecaprenol N-acetylglucosamine transferase (EC 2.4.1.227), encoded by CL_bin_12_GM001361.
- Acetyl-CoA + D-Glucosamine 1-phosphate -> N-Acetyl-D-glucosamine 1-phosphate + CoA + H+ in the cytosol. Glucosamine-1-phosphate N-acetyltransferase (EC 2.3.1.157, 2.3.1.4), encoded by CL_bin_12_GM001132.
- N-Acetyl-D-glucosamine 1-phosphate + H+ + UTP -> Diphosphate + UDP-N-acetyl-D-glucosamine in the cytosol. UDP-N-acetylglucosamine diphosphorylase (EC 2.7.7.23), encoded by CL_bin_12_GM001132.
- Phosphoenolpyruvate + UDP-N-acetyl-D-glucosamine -> Phosphate + UDP-N-acetyl-3-O-(1-carboxyvinyl)-D-glucosamine in the cytosol. UDP-N-acetylglucosamine 1-carboxyvinyltransferase (EC 2.5.1.7), encoded by CL_bin_12_GM000674 or CL_bin_12_GM001142.
- H+ + NADPH + UDP-N-acetyl-3-O-(1-carboxyvinyl)-D-glucosamine -> NADP+ + UDP-N-acetylmuramate in the cytosol. UDP-N-acetylenolpyruvoylglucosamine reductase (EC 1.3.1.98), encoded by CL_bin_12_GM001280.
- L-Alanine + ATP + UDP-N-acetylmuramate -> ADP + H+ + Phosphate + UDP-N-acetylmuramoyl-L-alanine in the cytosol. UDP-N-acetylmuramoyl-L-alanine synthetase (EC 6.3.2.8), encoded by CL_bin_12_GM001454.
- ATP + D-Glutamate + UDP-N-acetylmuramoyl-L-alanine -> ADP + H+ + Phosphate + UDP-N-acetylmuramoyl-L-alanyl-D-glutamate in the cytosol. UDP-N-acetylmuramoyl-L-alanyl-D-glutamate synthetase (EC 6.3.2.9), encoded by CL_bin_12_GM001362.
- Meso-2,6-Diaminoheptanedioate + ATP + UDP-N-acetylmuramoyl-L-alanyl-D-glutamate -> ADP + H+ + Phosphate + UDP-N-acetylmuramoyl-L-alanyl-D-gamma-glutamyl-meso-2,6-diaminopimelate in the cytosol. UDP-N-acetylmuramoyl-L-alanyl-D-glutamyl-meso-2,6-diaminopimelate synthetase (EC 6.3.2.13), encoded by CL_bin_12_GM000695.
- D-Glucose 1-phosphate + H+ + UTP -> Diphosphate + UDPglucose in the cytosol. UTP-glucose-1-phosphate uridylyltransferase (irreversible) (EC 2.7.7.64, 2.7.7.9), encoded by CL_bin_12_GM000387.
- D-Fructose 6-phosphate + L-Glutamine -> D-Glucosamine 6-phosphate + L-Glutamate in the cytosol. Glutamine-fructose-6-phosphate transaminase (EC 2.6.1.16), encoded by CL_bin_12_GM001286.
- D-Glucosamine 1-phosphate <-> D-Glucosamine 6-phosphate in the cytosol. Phosphoglucosamine mutase (EC 5.4.2.10), encoded by CL_bin_12_GM001285.
- D-Glutamate <-> L-Glutamate in the cytosol. Glutamate racemase (EC 5.1.1.3), encoded by CL_bin_12_GM001019.
- H2O + Undecaprenyl diphosphate -> H+ + Phosphate + Undecaprenyl phosphate in the cytosol. Undecaprenyl-diphosphatase, no gene assigned.